inosine-5'-phosphate biosynthesis II in Parabacteroides distasonis ATCC 8503
Subsystem of Generated by homology with MetaCyc database (JunGeng/Microbiota-D3), a genome-scale metabolic model of Parabacteroides distasonis ATCC 8503. It holds 5 reactions and 4 genes.

- IMP + H2O <-> 5-formamido-1-(5-phospho-D-ribosyl)-imidazole-4-carboxamide in the system. inosine monophosphate cyclohydrolase;IMP cyclohydrolase (EC 3.5.4.10), encoded by purH.
- 5-amino-1-(5-phospho-D-ribosyl)imidazole-4-carboxamide + FORMYL-THF-GLU-N <-> 5-formamido-1-(5-phospho-D-ribosyl)-imidazole-4-carboxamide + H4PteGlun in the system. phosphoribosylaminoimidazolecarboxamide formyltransferase;AICAR transformylase;aminoimidazole carboxamide ribonucleotide formyltransferase (EC 2.1.2.3), encoded by purH.
- 5-amino-1-(5-phospho-D-ribosyl)imidazole-4-carboxylate + 2 H+ <-> 5-amino-1-(5-phospho-beta-D-ribosyl)imidazole + CO2 in the system. phosphoribosylaminoimidazole carboxylase (EC 4.1.1.21), encoded by purE.
- ATP + L-aspartate + 5-amino-1-(5-phospho-D-ribosyl)imidazole-4-carboxylate -> ADP + 5'-phosphoribosyl-4-(N-succinocarboxamide)-5-aminoimidazole + H+ + phosphate in the system. phosphoribosylaminoimidazole-succinocarboxamide synthase;phosphoribosylamidoimidazole-succinocarboxamide synthetase (EC 6.3.2.6), encoded by WP_005864727.1.
- 5'-phosphoribosyl-4-(N-succinocarboxamide)-5-aminoimidazole <-> 5-amino-1-(5-phospho-D-ribosyl)imidazole-4-carboxamide + fumarate in the system. adenylosuccinate lyase;SAICAR lyase;5'-phosphoribosyl-4-(N-succinocarboxamide)-5-aminoimidazole lyase (EC 4.3.2.2), encoded by WP_005858936.1.

Genes: purH, purE, WP_005858936.1, WP_005864727.1